Carbon metabolism - Magnetospira sp. QH-2
KEGG pathway magq01200
Organism: Magnetospira sp. QH-2 (Prokaryotes > Bacteria > Alphaproteobacteria > Magnetospira)
Projected from a reference pathway through KEGG orthologs, so not all of it need apply to this organism.
Class: Pathway map

Carbon metabolism is the most basic aspect of life. This map presents an overall view of central carbon metabolism, where the number of carbons is shown for each compound denoted by a circle, excluding a cofactor (CoA, CoM, THF, or THMPT) that is replaced by an asterisk. The map contains carbon utilization pathways of glycolysis (map00010), pentose phosphate pathway (map00030), and citrate cycle (map00020), and six known carbon fixation pathways (map00710 and map00720) as well as some pathways of methane metabolism (map00680). The six carbon fixation pathways are: (1) reductive pentose phosphate cycle (Calvin cycle) in plants and cyanobacteria that perform oxygenic photosynthesis, (2) reductive citrate cycle in photosynthetic green sulfur bacteria and some chemolithoautotrophs, (3) 3-hydroxypropionate bi-cycle in photosynthetic green nonsulfur bacteria, two variants of 4-hydroxybutyrate pathways in Crenarchaeota called (4) hydroxypropionate-hydroxybutyrate cycle and (5) dicarboxylate-hydroxybutyrate cycle, and (6) reductive acetyl-CoA pathway in methanogenic bacteria.

[Reductive pentose phosphate cycle (Calvin cycle) (module M00165, complete in this genome)]
1. CO2 + D-Ribulose 1,5-bisphosphate => 3-Phospho-D-glycerate. D-Ribulose 1,5-bisphosphate + CO2 + H2O <=> 2 3-Phospho-D-glycerate (R00024, EC 4.1.1.39). Catalysed by ribulose-bisphosphate carboxylase large chain: cbbM (MGMAQ_3160), cbbL (MGMAQ_3264); ribulose-bisphosphate carboxylase small chain: cbbS (MGMAQ_3265).
2. 3-Phospho-D-glycerate <=> 3-Phospho-D-glyceroyl phosphate. ATP + 3-Phospho-D-glycerate <=> ADP + 3-Phospho-D-glyceroyl phosphate (R01512, EC 2.7.2.3). Catalysed by phosphoglycerate kinase: pgk (MGMAQ_3202).
3. 3-Phospho-D-glyceroyl phosphate <=> D-Glyceraldehyde 3-phosphate. D-Glyceraldehyde 3-phosphate + Orthophosphate + NAD+ <=> 3-Phospho-D-glyceroyl phosphate + NADH + H+ (R01061, EC 1.2.1.12). Catalysed by glyceraldehyde 3-phosphate dehydrogenase (phosphorylating): gapA (MGMAQ_1382).
4. D-Glyceraldehyde 3-phosphate <=> Glycerone phosphate (R01015, EC 5.3.1.1). Catalysed by triosephosphate isomerase (TIM): tpiA (MGMAQ_2062).
5. D-Glyceraldehyde 3-phosphate + Glycerone phosphate <=> D-Fructose 1,6-bisphosphate. D-Fructose 1,6-bisphosphate <=> Glycerone phosphate + D-Glyceraldehyde 3-phosphate (R01068, EC 4.1.2.13). Catalysed by fructose-bisphosphate aldolase, class II: cbbA (MGMAQ_1850).
6. D-Fructose 1,6-bisphosphate => D-Fructose 6-phosphate. D-Fructose 1,6-bisphosphate + H2O <=> D-Fructose 6-phosphate + Orthophosphate (R00762, EC 3.1.3.11). Catalysed by fructose-1,6-bisphosphatase II / sedoheptulose-1,7-bisphosphatase: glpX (MGMAQ_1762).
7. D-Fructose 6-phosphate + D-Glyceraldehyde 3-phosphate <=> D-Erythrose 4-phosphate + D-Xylulose 5-phosphate (R01067, EC 2.2.1.1). Catalysed by transketolase: MGMAQ_0173, MGMAQ_0174, cbbT (MGMAQ_1849).
8. D-Erythrose 4-phosphate + Glycerone phosphate => Sedoheptulose 1,7-bisphosphate. Sedoheptulose 1,7-bisphosphate <=> Glycerone phosphate + D-Erythrose 4-phosphate (R01829, EC 4.1.2.13). Catalysed by fructose-bisphosphate aldolase, class II: cbbA.
9. From the product of step 7: D-Erythrose 4-phosphate + D-Fructose 6-phosphate <=> Sedoheptulose 7-phosphate + D-Glyceraldehyde 3-phosphate. Reaction R08575. No gene is listed for this step.
10. From the product of step 8: Sedoheptulose 1,7-bisphosphate => Sedoheptulose 7-phosphate. Sedoheptulose 1,7-bisphosphate + H2O <=> Sedoheptulose 7-phosphate + Orthophosphate (R01845, EC 3.1.3.11, 3.1.3.37). Catalysed by fructose-1,6-bisphosphatase II / sedoheptulose-1,7-bisphosphatase: glpX.
11. Sedoheptulose 7-phosphate + D-Glyceraldehyde 3-phosphate <=> D-Ribose 5-phosphate + D-Xylulose 5-phosphate (R01641, EC 2.2.1.1). Catalysed by transketolase: MGMAQ_0173, MGMAQ_0174, cbbT.
12. D-Ribose 5-phosphate <=> D-Ribulose 5-phosphate (R01056, EC 5.3.1.6). Catalysed by ribose 5-phosphate isomerase A: rpiA (MGMAQ_1652); ribose 5-phosphate isomerase B: rpiB (MGMAQ_1937).
13. From the product of step 11: D-Xylulose 5-phosphate <=> D-Ribulose 5-phosphate. D-Ribulose 5-phosphate <=> D-Xylulose 5-phosphate (R01529, EC 5.1.3.1). Catalysed by ribulose-phosphate 3-epimerase: cbbE (MGMAQ_1954).
14. D-Ribulose 5-phosphate => D-Ribulose 1,5-bisphosphate. ATP + D-Ribulose 5-phosphate <=> ADP + D-Ribulose 1,5-bisphosphate (R01523, EC 2.7.1.19). Catalysed by phosphoribulokinase: MGMAQ_1848.

[Glycolysis (Embden-Meyerhof pathway), glucose => pyruvate (module M00001, complete in this genome)]
1. alpha-D-Glucose => alpha-D-Glucose 6-phosphate. ATP + alpha-D-Glucose <=> ADP + alpha-D-Glucose 6-phosphate (R01786, EC 2.7.1.2). Catalysed by glucokinase: glk (MGMAQ_3776).
2. alpha-D-Glucose 6-phosphate <=> D-Fructose 6-phosphate (R13199, EC 5.3.1.9). Catalysed by glucose-6-phosphate isomerase: pgi (MGMAQ_0475).
3. D-Fructose 6-phosphate => D-Fructose 1,6-bisphosphate. ATP + D-Fructose 6-phosphate <=> ADP + D-Fructose 1,6-bisphosphate (R00756, EC 2.7.1.11). Catalysed by ATP-dependent phosphofructokinase / diphosphate-dependent phosphofructokinase: pfkA (MGMAQ_1092).
4. D-Fructose 1,6-bisphosphate <=> Glycerone phosphate + D-Glyceraldehyde 3-phosphate. Reaction R01068 (cbbA), as in step 5 of module M00165.
5. Glycerone phosphate <=> D-Glyceraldehyde 3-phosphate. Reaction R01015 (tpiA), as in step 4 of module M00165.
6. D-Glyceraldehyde 3-phosphate <=> 3-Phospho-D-glyceroyl phosphate. Reaction R01061 (gapA), as in step 3 of module M00165.
7. 3-Phospho-D-glyceroyl phosphate <=> 3-Phospho-D-glycerate. Reaction R01512 (pgk), as in step 2 of module M00165.
8. 3-Phospho-D-glycerate <=> 2-Phospho-D-glycerate. 2-Phospho-D-glycerate <=> 3-Phospho-D-glycerate (R01518, EC 5.4.2.12). Catalysed by 2,3-bisphosphoglycerate-independent phosphoglycerate mutase: gpmI (MGMAQ_3015).
9. 2-Phospho-D-glycerate <=> Phosphoenolpyruvate. 2-Phospho-D-glycerate <=> Phosphoenolpyruvate + H2O (R00658, EC 4.2.1.11). Catalysed by enolase 1/2/3: eno (MGMAQ_2056).
10. Phosphoenolpyruvate => Pyruvate. ATP + Pyruvate <=> ADP + Phosphoenolpyruvate (R00200, EC 2.7.1.40). Catalysed by pyruvate kinase: pyk (MGMAQ_2209).

[Citrate cycle (TCA cycle, Krebs cycle) (module M00009, complete in this genome)]
1. Acetyl-CoA + Oxaloacetate <=> Citrate. Citrate + CoA <=> Acetyl-CoA + H2O + Oxaloacetate (R00351, EC 2.3.3.1). Catalysed by citrate synthase: gltA (MGMAQ_2078).
2. Citrate => Isocitrate. Citrate <=> cis-Aconitate + H2O (R01325, EC 4.2.1.3). Catalysed by aconitate hydratase 2 / 2-methylisocitrate dehydratase: acnB (MGMAQ_2685). Then: Isocitrate <=> cis-Aconitate + H2O (R01900, EC 4.2.1.3). Catalysed by aconitate hydratase 2 / 2-methylisocitrate dehydratase: acnB. Alternatively: Citrate <=> Isocitrate (R01324, EC 4.2.1.3). Catalysed by aconitate hydratase 2 / 2-methylisocitrate dehydratase: acnB.
3. Isocitrate => 2-Oxoglutarate. Isocitrate + NADP+ <=> Oxalosuccinate + NADPH + H+ (R01899, EC 1.1.1.42). Catalysed by isocitrate dehydrogenase: icd (MGMAQ_2432), icd (MGMAQ_2596). Then: Oxalosuccinate <=> 2-Oxoglutarate + CO2 (R00268, EC 1.1.1.42). Catalysed by isocitrate dehydrogenase: icd. Alternatively: Isocitrate + NADP+ <=> 2-Oxoglutarate + CO2 + NADPH + H+ (R00267, EC 1.1.1.42). Catalysed by isocitrate dehydrogenase: icd.
4. 2-Oxoglutarate + Enzyme N6-(lipoyl)lysine => [Dihydrolipoyllysine-residue succinyltransferase] S-succinyldihydrolipoyllysine. 2-Oxoglutarate + Thiamin diphosphate <=> 3-Carboxy-1-hydroxypropyl-ThPP + CO2 (R00621, EC 1.2.4.2). Catalysed by 2-oxoglutarate dehydrogenase E1 component: sucA (MGMAQ_3624). Then: 3-Carboxy-1-hydroxypropyl-ThPP + Enzyme N6-(lipoyl)lysine <=> [Dihydrolipoyllysine-residue succinyltransferase] S-succinyldihydrolipoyllysine + Thiamin diphosphate (R03316, EC 1.2.4.2). Catalysed by 2-oxoglutarate dehydrogenase E1 component: sucA. Alternatively: 2-Oxoglutarate + Enzyme N6-(lipoyl)lysine <=> [Dihydrolipoyllysine-residue succinyltransferase] S-succinyldihydrolipoyllysine + CO2 (R01700, EC 1.2.4.2). Catalysed by 2-oxoglutarate dehydrogenase E1 component: sucA.
5. [Dihydrolipoyllysine-residue succinyltransferase] S-succinyldihydrolipoyllysine => Succinyl-CoA + Enzyme N6-(dihydrolipoyl)lysine. Succinyl-CoA + Enzyme N6-(dihydrolipoyl)lysine <=> CoA + [Dihydrolipoyllysine-residue succinyltransferase] S-succinyldihydrolipoyllysine (R02570, EC 2.3.1.61). Catalysed by 2-oxoglutarate dehydrogenase E2 component (dihydrolipoamide succinyltransferase): sucB (MGMAQ_3625).
6. Enzyme N6-(dihydrolipoyl)lysine => Enzyme N6-(lipoyl)lysine. Enzyme N6-(dihydrolipoyl)lysine + NAD+ <=> Enzyme N6-(lipoyl)lysine + NADH + H+ (R07618, EC 1.8.1.4). Catalysed by dihydrolipoyl dehydrogenase: lpd (MGMAQ_2049), lpd (MGMAQ_3626).
* Alternative to steps 4-5: 2-Oxoglutarate <=> Succinyl-CoA. 2 Reduced ferredoxin + Succinyl-CoA + CO2 + 2 H+ <=> 2 Oxidized ferredoxin + 2-Oxoglutarate + CoA (R01197, EC 1.2.7.11, 1.2.7.3). Catalysed by 2-oxoglutarate/2-oxoacid ferredoxin oxidoreductase subunit alpha: MGMAQ_3001; 2-oxoglutarate/2-oxoacid ferredoxin oxidoreductase subunit beta: MGMAQ_3000.
7. Succinyl-CoA <=> Succinate. ATP + Succinate + CoA <=> ADP + Orthophosphate + Succinyl-CoA (R00405, EC 6.2.1.5). Catalysed by succinyl-CoA synthetase alpha subunit: sucD (MGMAQ_3623); succinyl-CoA synthetase beta subunit: sucC (MGMAQ_3622).
8. Succinate <=> Fumarate. Quinone + Succinate <=> Hydroquinone + Fumarate (R02164, EC 1.3.5.1). Catalysed by succinate dehydrogenase flavoprotein subunit: sdhA (MGMAQ_3189); succinate dehydrogenase iron-sulfur subunit: sdhB (MGMAQ_3190); succinate dehydrogenase cytochrome b subunit: sdhC (MGMAQ_3187); succinate dehydrogenase membrane anchor subunit: sdhD (MGMAQ_3188); succinate dehydrogenase flavoprotein subunit: frdA (MGMAQ_3367); succinate dehydrogenase iron-sulfur subunit: frdB (MGMAQ_3368); succinate dehydrogenase subunit C: frdC (MGMAQ_3369); succinate dehydrogenase subunit D: frdD (MGMAQ_3370).
9. Fumarate <=> (S)-Malate. (S)-Malate <=> Fumarate + H2O (R01082, EC 4.2.1.2). Catalysed by fumarate hydratase, class I: fumA (MGMAQ_0864).
10. (S)-Malate <=> Oxaloacetate. (S)-Malate + NAD+ <=> Oxaloacetate + NADH + H+ (R00342, EC 1.1.1.37). Catalysed by malate dehydrogenase: mdh (MGMAQ_3621).

[Pentose phosphate pathway, oxidative phase, glucose-6P => ribulose-5P (module M00006, complete in this genome)]
1. beta-D-Glucose 6-phosphate => D-Glucono-1,5-lactone 6-phosphate. beta-D-Glucose 6-phosphate + NADP+ <=> D-Glucono-1,5-lactone 6-phosphate + NADPH + H+ (R02736, EC 1.1.1.363, 1.1.1.49). Catalysed by glucose-6-phosphate 1-dehydrogenase: zwf (MGMAQ_0285). Alternatively: beta-D-Glucose 6-phosphate + NAD+ <=> D-Glucono-1,5-lactone 6-phosphate + NADH + H+ (R10907, EC 1.1.1.363). Catalysed by glucose-6-phosphate 1-dehydrogenase: zwf.
2. D-Glucono-1,5-lactone 6-phosphate => 6-Phospho-D-gluconate. D-Glucono-1,5-lactone 6-phosphate + H2O <=> 6-Phospho-D-gluconate (R02035, EC 3.1.1.31). Catalysed by 6-phosphogluconolactonase: pgl (MGMAQ_0287); 6-phosphogluconolactonase: MGMAQ_2613.
3. 6-Phospho-D-gluconate => D-Ribulose 5-phosphate. 6-Phospho-D-gluconate + NADP+ <=> D-Ribulose 5-phosphate + CO2 + NADPH + H+ (R01528, EC 1.1.1.44). Catalysed by 6-phosphogluconate dehydrogenase: gnd (MGMAQ_0286). Alternatively: 6-Phospho-D-gluconate + NAD+ <=> D-Ribulose 5-phosphate + CO2 + NADH + H+ (R10221, EC 1.1.1.343). Catalysed by 6-phosphogluconate dehydrogenase: gnd.

[Glycine cleavage system (module M00621, complete in this genome)]
1. Glycine + Lipoylprotein <=> [Protein]-S8-aminomethyldihydrolipoyllysine + CO2 (R03425, EC 1.4.4.2). Catalysed by glycine cleavage system P protein (glycine dehydrogenase) subunit 1: MGMAQ_0783; glycine cleavage system P protein (glycine dehydrogenase) subunit 2: MGMAQ_0782.
2. [Protein]-S8-aminomethyldihydrolipoyllysine + Tetrahydrofolate <=> Dihydrolipoylprotein + 5,10-Methylenetetrahydrofolate + Ammonia (R04125, EC 2.1.2.10). Catalysed by glycine cleavage system T protein (aminomethyltransferase): gcvT (MGMAQ_0785).
3. Dihydrolipoylprotein => Lipoylprotein. Dihydrolipoylprotein + NAD+ <=> Lipoylprotein + NADH + H+ (R03815, EC 1.8.1.4). Catalysed by dihydrolipoyl dehydrogenase: lpd.
4. From the substrate of step 2: Glycine + Tetrahydrofolate => Ammonia + 5,10-Methylenetetrahydrofolate. Glycine + Tetrahydrofolate + NAD+ <=> 5,10-Methylenetetrahydrofolate + Ammonia + CO2 + NADH + H+ (R01221, EC 1.4.1.27). Catalysed by glycine cleavage system P protein (glycine dehydrogenase) subunit 1: MGMAQ_0783; glycine cleavage system P protein (glycine dehydrogenase) subunit 2: MGMAQ_0782; dihydrolipoyl dehydrogenase: lpd; glycine cleavage system T protein (aminomethyltransferase): gcvT; glycine cleavage system H protein: gcvH (MGMAQ_0784).

[Serine biosynthesis, glycerate-3P => serine (module M00020, complete in this genome)]
1. 3-Phospho-D-glycerate => 3-Phosphonooxypyruvate. 3-Phospho-D-glycerate + NAD+ <=> 3-Phosphonooxypyruvate + NADH + H+ (R01513, EC 1.1.1.95). Catalysed by D-3-phosphoglycerate dehydrogenase / 2-oxoglutarate reductase: MGMAQ_0588, serA (MGMAQ_1368), serA (MGMAQ_1418).
2. 3-Phosphonooxypyruvate => O-Phospho-L-serine. O-Phospho-L-serine + 2-Oxoglutarate <=> 3-Phosphonooxypyruvate + L-Glutamate (R04173, EC 2.6.1.52). Catalysed by phosphoserine aminotransferase: serC (MGMAQ_1367).
3. O-Phospho-L-serine => L-Serine. O-Phospho-L-serine + H2O <=> L-Serine + Orthophosphate (R00582, EC 3.1.3.3). Catalysed by phosphoserine / homoserine phosphotransferase: MGMAQ_1657.

[Propanoyl-CoA metabolism, propanoyl-CoA => succinyl-CoA (module M00741, complete in this genome)]
1. Propanoyl-CoA => (S)-Methylmalonyl-CoA. ATP + Propanoyl-CoA + HCO3- <=> ADP + Orthophosphate + (S)-Methylmalonyl-CoA (R01859, EC 6.4.1.3). Catalysed by propionyl-CoA carboxylase alpha subunit: MGMAQ_2716; propionyl-CoA carboxylase beta subunit: MGMAQ_2715.
2. (S)-Methylmalonyl-CoA => (R)-Methylmalonyl-CoA. (R)-Methylmalonyl-CoA <=> (S)-Methylmalonyl-CoA (R02765, EC 5.1.99.1). Catalysed by methylmalonyl-CoA/ethylmalonyl-CoA epimerase: MGMAQ_1785.
3. (R)-Methylmalonyl-CoA <=> Succinyl-CoA (R00833, EC 5.4.99.2). Catalysed by methylmalonyl-CoA mutase: MGMAQ_1456, mutB (MGMAQ_1457).

[Cysteine biosynthesis, serine => cysteine (module M00021, complete in this genome)]
1. L-Serine => O-Acetyl-L-serine. L-Serine + Acetyl-CoA <=> O-Acetyl-L-serine + CoA (R00586, EC 2.3.1.30). Catalysed by serine O-acetyltransferase: cysE (MGMAQ_2622).
2. O-Acetyl-L-serine + Hydrogen sulfide => L-Cysteine. O-Acetyl-L-serine + Hydrogen sulfide <=> L-Cysteine + Acetate (R00897, EC 2.5.1.47). Catalysed by cysteine synthase: cysB (MGMAQ_1591), cysK (MGMAQ_3931).

[CAM (Crassulacean acid metabolism), light (module M00169, complete in this genome)]
1. (S)-Malate <=> Pyruvate + CO2. (S)-Malate + NADP+ <=> Pyruvate + CO2 + NADPH + H+ (R00216, EC 1.1.1.40). Catalysed by malate dehydrogenase (oxaloacetate-decarboxylating)(NADP+): tme (MGMAQ_0273), dme (MGMAQ_2157).
2. Pyruvate => Phosphoenolpyruvate. ATP + Pyruvate + Orthophosphate <=> AMP + Phosphoenolpyruvate + Diphosphate (R00206, EC 2.7.9.1). Catalysed by pyruvate, orthophosphate dikinase: ppdK (MGMAQ_1740).

[Ethylmalonyl pathway (module M00373, partly present)]
1. Acetyl-CoA <=> Acetoacetyl-CoA. 2 Acetyl-CoA <=> CoA + Acetoacetyl-CoA (R00238, EC 2.3.1.9). Catalysed by acetyl-CoA C-acetyltransferase: phbA (MGMAQ_2135), phbA (MGMAQ_2990).
2. Acetoacetyl-CoA <=> (R)-3-Hydroxybutanoyl-CoA. (R)-3-Hydroxybutanoyl-CoA + NADP+ <=> Acetoacetyl-CoA + NADPH + H+ (R01977, EC 1.1.1.36). Catalysed by acetoacetyl-CoA reductase: phbB (MGMAQ_2134), phbB (MGMAQ_2989).
3. (R)-3-Hydroxybutanoyl-CoA <=> Crotonoyl-CoA. (R)-3-Hydroxybutanoyl-CoA <=> Crotonoyl-CoA + H2O (R03027, EC 4.2.1.55). Catalysed by 3-hydroxybutyryl-CoA dehydratase: phaJ (MGMAQ_0317).
4. Crotonoyl-CoA => (2S)-Ethylmalonyl-CoA. (2S)-Ethylmalonyl-CoA + NADP+ <=> Crotonoyl-CoA + CO2 + NADPH + H+ (R09291, EC 1.3.1.85). Catalysed by crotonyl-CoA carboxylase/reductase: MGMAQ_3100.
5. (2S)-Ethylmalonyl-CoA <=> (2R)-Ethylmalonyl-CoA (R09979, EC 5.1.99.1). Catalysed by methylmalonyl-CoA/ethylmalonyl-CoA epimerase: MGMAQ_1785.
6. (2R)-Ethylmalonyl-CoA <=> (2S)-Methylsuccinyl-CoA (R09292, EC 5.4.99.63). Catalysed by ethylmalonyl-CoA mutase: MGMAQ_3101.
7. (2S)-Methylsuccinyl-CoA => 2-Methylfumaryl-CoA. (2S)-Methylsuccinyl-CoA + Electron-transferring flavoprotein <=> 2-Methylfumaryl-CoA + Reduced electron-transferring flavoprotein (R09293, EC 1.3.8.12). Catalysed by (2S)-methylsuccinyl-CoA dehydrogenase: MGMAQ_3099.
8. 2-Methylfumaryl-CoA <=> L-erythro-3-Methylmalyl-CoA. L-erythro-3-Methylmalyl-CoA <=> 2-Methylfumaryl-CoA + H2O (R05076, EC 4.2.1.148). Catalysed by 2-methylfumaryl-CoA hydratase: MGMAQ_3595.
9. L-erythro-3-Methylmalyl-CoA <=> Propanoyl-CoA + Glyoxylate. Propanoyl-CoA + Glyoxylate <=> L-erythro-3-Methylmalyl-CoA (R00934, EC 4.1.3.24). Catalysed by malyl-CoA/(S)-citramalyl-CoA lyase: MGMAQ_0659.
10. Glyoxylate <=> L-Malyl-CoA. L-Malyl-CoA <=> Acetyl-CoA + Glyoxylate (R00473, EC 4.1.3.24). Catalysed by malyl-CoA/(S)-citramalyl-CoA lyase: MGMAQ_0659.
11. L-Malyl-CoA => (S)-Malate. Reaction R10612. No gene is listed for this step.
12. From the product of step 9: Propanoyl-CoA => (S)-Methylmalonyl-CoA. Reaction R01859 (MGMAQ_2716, MGMAQ_2715), as in step 1 of module M00741.
13. (S)-Methylmalonyl-CoA => (R)-Methylmalonyl-CoA. Reaction R02765 (MGMAQ_1785), as in step 2 of module M00741.
14. (R)-Methylmalonyl-CoA => Succinyl-CoA. Reaction R00833 (MGMAQ_1456, mutB), as in step 3 of module M00741.

[Reductive citrate cycle (Arnon-Buchanan cycle) (module M00173, partly present)]
1. Acetyl-CoA <=> Pyruvate. 2 Reduced ferredoxin + Acetyl-CoA + CO2 + 2 H+ <=> 2 Oxidized ferredoxin + Pyruvate + CoA (R01196, EC 1.2.7.1, 1.2.7.11). Catalysed by pyruvate ferredoxin oxidoreductase alpha subunit: porA (MGMAQ_1745); pyruvate ferredoxin oxidoreductase beta subunit: porB (MGMAQ_1746); pyruvate ferredoxin oxidoreductase gamma subunit: porC (MGMAQ_1744); 2-oxoglutarate/2-oxoacid ferredoxin oxidoreductase subunit alpha: MGMAQ_3001; 2-oxoglutarate/2-oxoacid ferredoxin oxidoreductase subunit beta: MGMAQ_3000.
2. Pyruvate => Phosphoenolpyruvate. Reaction R00206 (ppdK), as in step 2 of module M00169.
3. Phosphoenolpyruvate => Oxaloacetate. Orthophosphate + Oxaloacetate <=> H2O + Phosphoenolpyruvate + CO2 (R00345, EC 4.1.1.31). Catalysed by phosphoenolpyruvate carboxylase: ppc (MGMAQ_2410).
4. Oxaloacetate <=> (S)-Malate. Reaction R00342 (mdh), as in step 10 of module M00009.
5. (S)-Malate <=> Fumarate. Reaction R01082 (fumA), as in step 9 of module M00009.
6. Fumarate <=> Succinate. Reaction R02164 (sdhA, sdhB, sdhC, sdhD, frdA, frdB, frdC, frdD), as in step 8 of module M00009.
7. Succinate <=> Succinyl-CoA. Reaction R00405 (sucD, sucC), as in step 7 of module M00009.
8. Succinyl-CoA <=> 2-Oxoglutarate. Reaction R01197 (MGMAQ_3001, MGMAQ_3000), as in the alternative to steps 4-5 of module M00009.
9. 2-Oxoglutarate <=> Isocitrate. Reaction R00267 (icd), as in step 3 of module M00009.
10. Isocitrate => cis-Aconitate. Reaction R01900 (acnB), as in step 2 of module M00009.
11. cis-Aconitate => Citrate. Reaction R01325 (acnB), as in step 2 of module M00009.
12. Citrate => (3S)-Citryl-CoA. Reaction R01322. No gene is listed for this step.
13. (3S)-Citryl-CoA => Oxaloacetate + Acetyl-CoA. Reaction R00354. No gene is listed for this step.

[Formaldehyde assimilation, serine pathway (module M00346, partly present)]
1. Glycine => L-Serine. 5,10-Methylenetetrahydrofolate + Glycine + H2O <=> Tetrahydrofolate + L-Serine (R00945, EC 2.1.2.1). Catalysed by glycine hydroxymethyltransferase: glyA (MGMAQ_1936).
2. L-Serine => Hydroxypyruvate. L-Serine + Glyoxylate <=> Hydroxypyruvate + Glycine (R00588, EC 2.6.1.45). Catalysed by alanine-glyoxylate transaminase / serine-glyoxylate transaminase / serine-pyruvate transaminase: agxt (MGMAQ_2502).
3. Hydroxypyruvate => D-Glycerate. D-Glycerate + NAD+ <=> Hydroxypyruvate + NADH + H+ (R01388, EC 1.1.1.29). Catalysed by glycerate dehydrogenase: MGMAQ_2335.
4. D-Glycerate => 2-Phospho-D-glycerate. D-Glycerate + ATP <=> 2-Phospho-D-glycerate + ADP (R08572, EC 2.7.1.165). Catalysed by glycerate 2-kinase: ttuD (MGMAQ_2337).
5. 2-Phospho-D-glycerate <=> Phosphoenolpyruvate. Reaction R00658 (eno), as in step 9 of module M00001.
6. Phosphoenolpyruvate => Oxaloacetate. Reaction R00345 (ppc), as in step 3 of module M00173.
7. Oxaloacetate <=> (S)-Malate. Reaction R00342 (mdh), as in step 10 of module M00009.
8. (S)-Malate => L-Malyl-CoA. Reaction R01256. No gene is listed for this step.
9. L-Malyl-CoA <=> Glyoxylate. Reaction R00473 (MGMAQ_0659), as in step 10 of module M00373.
10. Glyoxylate => Glycine. Reaction R00588 (agxt), as in step 2 of module M00346.

[Further reactions]
* Acetyl-CoA => Malonyl-CoA. ATP + Acetyl-CoA + HCO3- <=> ADP + Orthophosphate + Malonyl-CoA (R00742, EC 6.4.1.2). Catalysed by acetyl-CoA carboxylase, biotin carboxylase subunit: accC (MGMAQ_1302); acetyl-CoA carboxylase carboxyl transferase subunit alpha: accA (MGMAQ_2794); acetyl-CoA carboxylase carboxyl transferase subunit beta: accD (MGMAQ_0631); acetyl-CoA carboxylase biotin carboxyl carrier protein: accB (MGMAQ_1303).
* (3S)-Citramalyl-CoA <=> Acetyl-CoA + Pyruvate (R00237, EC 4.1.3.25). Catalysed by malyl-CoA/(S)-citramalyl-CoA lyase: MGMAQ_0659.
* (S)-3-Hydroxybutanoyl-CoA <=> Acetoacetyl-CoA. (S)-3-Hydroxybutanoyl-CoA + NAD+ <=> Acetoacetyl-CoA + NADH + H+ (R01975, EC 1.1.1.35). Catalysed by 3-hydroxyacyl-CoA dehydrogenase: MGMAQ_1327.
* D-Ribulose 1,5-bisphosphate => 2-Phosphoglycolate + 3-Phospho-D-glycerate. D-Ribulose 1,5-bisphosphate + Oxygen <=> 3-Phospho-D-glycerate + 2-Phosphoglycolate (R03140, EC 4.1.1.39). Catalysed by ribulose-bisphosphate carboxylase large chain: cbbM, cbbL; ribulose-bisphosphate carboxylase small chain: cbbS.
* Glyoxylate + L-Glutamate => 2-Oxoglutarate + Glycine. Glycine + 2-Oxoglutarate <=> Glyoxylate + L-Glutamate (R00372, EC 2.6.1.44). Catalysed by alanine-glyoxylate transaminase / serine-glyoxylate transaminase / serine-pyruvate transaminase: agxt.
* Glyoxylate => Glycine. L-Alanine + Glyoxylate <=> Pyruvate + Glycine (R00369, EC 2.6.1.44). Catalysed by alanine-glyoxylate transaminase / serine-glyoxylate transaminase / serine-pyruvate transaminase: agxt.
* Acetate => Acetyl-CoA. ATP + Acetate + CoA <=> AMP + Diphosphate + Acetyl-CoA (R00235, EC 6.2.1.1). Catalysed by acetyl-CoA synthetase: acsA (MGMAQ_3561).
* CO2 => Formate. Formate + NADP+ <=> CO2 + NADPH + H+ (R00134, EC 1.17.1.10). Catalysed by formate dehydrogenase (NADP+) beta subunit: MGMAQ_1747.
* 10-Formyltetrahydrofolate => 5,10-Methenyltetrahydrofolate. 5,10-Methenyltetrahydrofolate + H2O <=> 10-Formyltetrahydrofolate + H+ (R01655, EC 3.5.4.9). Catalysed by methylenetetrahydrofolate dehydrogenase (NADP+) / methenyltetrahydrofolate cyclohydrolase: folD (MGMAQ_1444).
* 5,10-Methenyltetrahydrofolate => 5,10-Methylenetetrahydrofolate. 5,10-Methylenetetrahydrofolate + NADP+ <=> 5,10-Methenyltetrahydrofolate + NADPH (R01220, EC 1.5.1.5). Catalysed by methylenetetrahydrofolate dehydrogenase (NADP+) / methenyltetrahydrofolate cyclohydrolase: folD.
* 5,10-Methylenetetrahydrofolate => 5-Methyltetrahydrofolate. 5-Methyltetrahydrofolate + NAD+ <=> 5,10-Methylenetetrahydrofolate + NADH + H+ (R07168, EC 1.5.1.54). Catalysed by methylenetetrahydrofolate reductase (NADH): metF (MGMAQ_0558).
* D-Ribose 5-phosphate <=> 5-Phospho-alpha-D-ribose 1-diphosphate. ATP + D-Ribose 5-phosphate <=> AMP + 5-Phospho-alpha-D-ribose 1-diphosphate (R01049, EC 2.7.6.1). Catalysed by ribose-phosphate pyrophosphokinase: prs (MGMAQ_0292).
* (Z)-But-2-ene-1,2,3-tricarboxylate <=> (2S,3R)-3-Hydroxybutane-1,2,3-tricarboxylate. (2S,3R)-3-Hydroxybutane-1,2,3-tricarboxylate <=> (Z)-But-2-ene-1,2,3-tricarboxylate + H2O (R04425, EC 4.2.1.99). Catalysed by aconitate hydratase 2 / 2-methylisocitrate dehydratase: acnB.
* Pyruvate => Acetyl-CoA. Pyruvate + CoA + NAD+ <=> Acetyl-CoA + CO2 + NADH + H+ (R00209, EC 1.2.1.104). Catalysed by pyruvate dehydrogenase E1 component subunit alpha: pdhA (MGMAQ_2052); pyruvate dehydrogenase E1 component subunit beta: pdhB (MGMAQ_2051); dihydrolipoyl dehydrogenase: lpd; pyruvate dehydrogenase E2 component (dihydrolipoyllysine-residue acetyltransferase): pdhC (MGMAQ_2050).
* (S)-3-Hydroxybutanoyl-CoA <=> Acetoacetyl-CoA. (S)-3-Hydroxybutanoyl-CoA + NADP+ <=> Acetoacetyl-CoA + NADPH + H+ (R01976, EC 1.1.1.157). Catalysed by 3-hydroxybutyryl-CoA dehydrogenase: hbd (MGMAQ_2973), hbd (MGMAQ_3094).
* 2-Oxoglutarate => Succinyl-CoA. 2-Oxoglutarate + CoA + NAD+ <=> Succinyl-CoA + CO2 + NADH + H+ (R08549, EC 1.2.1.105). Catalysed by 2-oxoglutarate dehydrogenase E1 component: sucA; dihydrolipoyl dehydrogenase: lpd; 2-oxoglutarate dehydrogenase E2 component (dihydrolipoamide succinyltransferase): sucB.
* alpha-D-Glucose 6-phosphate <=> beta-D-Fructose 6-phosphate (R02740, EC 5.3.1.9). Catalysed by glucose-6-phosphate isomerase: pgi.
* L-Serine => Ammonia + Pyruvate. L-Serine <=> Pyruvate + Ammonia (R00220, EC 4.3.1.17, 4.3.1.19). Catalysed by L-serine dehydratase: sdaA (MGMAQ_2653); threonine dehydratase: MGMAQ_1411, MGMAQ_1560, MGMAQ_1958.
* Formate => CO2. Formate + NAD+ <=> H+ + CO2 + NADH (R00519, EC 1.17.1.9). Catalysed by formate dehydrogenase major subunit: MGMAQ_0493; formate dehydrogenase iron-sulfur subunit: MGMAQ_0494; formate dehydrogenase subunit gamma: MGMAQ_0495.
* D-Gluconic acid => 6-Phospho-D-gluconate. ATP + D-Gluconic acid <=> ADP + 6-Phospho-D-gluconate (R01737, EC 2.7.1.12). Catalysed by gluconokinase: idnK (MGMAQ_2619).
* Formaldehyde => Formate. S-Formylglutathione + H2O <=> Formate + Glutathione (R00527, EC 3.1.2.12). Catalysed by S-formylglutathione hydrolase: frmC (MGMAQ_0502).
* Formaldehyde => Formate. Glutathione + Formaldehyde <=> S-(Hydroxymethyl)glutathione (R06982, EC 4.4.1.22). Catalysed by S-(hydroxymethyl)glutathione synthase: gfa (MGMAQ_0499).
* Formaldehyde => Formate. S-(Hydroxymethyl)glutathione + NAD+ <=> S-Formylglutathione + NADH + H+ (R06983, EC 1.1.1.284). Catalysed by S-(hydroxymethyl)glutathione dehydrogenase / alcohol dehydrogenase: frmA (MGMAQ_0501).
* Formamide => Formate + Ammonia. Formamide + H2O <=> Formate + Ammonia (R00524, EC 3.5.1.49). Catalysed by formamidase: amiF (MGMAQ_2601).

[Modules complete in this genome]
* Serine biosynthesis, glycerate-3P => serine (M00020)
* Cysteine biosynthesis, serine => cysteine (M00021)
* Citrate cycle, first carbon oxidation, oxaloacetate => 2-oxoglutarate (M00010)
* Citrate cycle, second carbon oxidation, 2-oxoglutarate => oxaloacetate (M00011)
* Glycolysis, core module involving three-carbon compounds (M00002)
* PRPP biosynthesis, ribose-5P => PRPP (M00005)
* Pentose phosphate pathway, oxidative phase, glucose-6P => ribulose-5P (M00006)
* Glycolysis (Embden-Meyerhof pathway), glucose => pyruvate (M00001)
* Citrate cycle (TCA cycle, Krebs cycle) (M00009)
* Propanoyl-CoA metabolism, propanoyl-CoA => succinyl-CoA (M00741)
* Glycine cleavage system (M00621)
* CAM (Crassulacean acid metabolism), dark (M00168)
* Pyruvate oxidation, pyruvate => acetyl-CoA (M00307)
* Reductive pentose phosphate cycle (Calvin cycle) (M00165)
* CAM (Crassulacean acid metabolism), light (M00169)
